EMBL GEMs Lactobacillus delbrueckii subsp bulgaricus ATCC 11842 JCM 1002: Membrane Lipid Metabolism
Organism: Lactobacillus delbrueckii subsp bulgaricus ATCC 11842 JCM 1002
25 reactions and 11 genes.
The model file names no subsystems; reactions are grouped by the subsystem or pathway that their identifiers have in BiGG, VMH, KEGG or MetaCyc, so a group may be only a fragment of its pathway.

1. Acetyl-CoA C-acyltransferase (decanoyl-CoA) (r), EC 2.3.1.9
   3-Oxododecanoyl-CoA + CoA → Acetyl-CoA + Decanoyl-CoA (n-C10:0CoA)  (cytosol)
   Genes: WP_011543829.1

2. Acetyl-CoA C-acetyltransferase, EC 2.3.1.9
   2 Acetyl-CoA ⇌ Acetoacetyl-CoA + CoA  (cytosol)
   Genes: WP_011543829.1

3. Acetyl-CoA C-acyltransferase (butanoyl-CoA) (r), EC 2.3.1.9
   Acetyl-CoA + Butanoyl-CoA ⇌ 3-Oxohexanoyl-CoA + CoA  (cytosol)
   Genes: WP_011543829.1

4. 3-hydroxyacyl-CoA dehydrogenase (3-oxohexanoyl-CoA), EC 1.1.1.35
   3-Oxohexanoyl-CoA + H+ + NADH ⇌ (S)-3-Hydroxyhexanoyl-CoA + NAD+  (cytosol)

5. 3-hydroxyacyl-CoA dehydratase (3-hydroxyhexanoyl-CoA), EC 4.2.1.74
   (S)-3-Hydroxyhexanoyl-CoA ⇌ H2O + Trans-Hex-2-enoyl-CoA  (cytosol)

6. Acyl-CoA dehydrogenase (hexanoyl-CoA), EC 1.3.99.3
   FAD + Hexanoyl-CoA (n-C6:0CoA) ⇌ FADH2 + Trans-Hex-2-enoyl-CoA  (cytosol)
   Genes: WP_003623868.1

7. Acetyl-CoA C-acyltransferase (hexanoyl-CoA) (r), EC 2.3.1.9
   Acetyl-CoA + Hexanoyl-CoA (n-C6:0CoA) ⇌ 3-Oxooctanoyl-CoA + CoA  (cytosol)
   Genes: WP_011543829.1

8. 3-hydroxyacyl-CoA dehydrogenase (3-oxooctanoyl-CoA), EC 1.1.1.35
   3-Oxooctanoyl-CoA + H+ + NADH ⇌ (S)-3-Hydroxyoctanoyl-CoA + NAD+  (cytosol)

9. 3-hydroxyacyl-CoA dehydratase (3-hydroxyoctanoyl-CoA), EC 4.2.1.74
   (S)-3-Hydroxyoctanoyl-CoA ⇌ H2O + Trans-Oct-2-enoyl-CoA  (cytosol)

10. Acyl-CoA dehydrogenase (octanoyl-CoA), EC 1.3.99.3
   FAD + Octanoyl-CoA (n-C8:0CoA) ⇌ FADH2 + Trans-Oct-2-enoyl-CoA  (cytosol)
   Genes: WP_003623868.1

11. Acetyl-CoA C-acyltransferase (octanoyl-CoA) (r), EC 2.3.1.9
   Acetyl-CoA + Octanoyl-CoA (n-C8:0CoA) ⇌ 3-Oxodecanoyl-CoA + CoA  (cytosol)
   Genes: WP_011543829.1

12. Acetyl-CoA C-acyltransferase (dodecanoyl-CoA) (r), EC 2.3.1.9
   Acetyl-CoA + Dodecanoyl-CoA (n-C12:0CoA) ⇌ 3-Oxotetradecanoyl-CoA + CoA  (cytosol)
   Genes: WP_011543829.1

13. Acetyl-CoA C-acyltransferase (tetradecanoyl-CoA) (r), EC 2.3.1.9
   Acetyl-CoA + Tetradecanoyl-CoA (n-C14:0CoA) ⇌ 3-Oxohexadecanoyl-CoA + CoA  (cytosol)
   Genes: WP_011543829.1

14. Acetyl-CoA acyltransferase (hexadecanoyl-CoA), (r)
   3-Oxooctadecanoyl-CoA + CoA ⇌ Acetyl-CoA + Palmitoyl-CoA (n-C16:0CoA)  (cytosol)
   Genes: WP_011543829.1

15. Acetyl-CoA carboxylase, EC 6.4.1.2
   Acetyl-CoA + ATP + Bicarbonate → ADP + H+ + Malonyl-CoA + Phosphate  (cytosol)
   Genes: WP_003623199.1 and WP_003623203.1 and WP_011543842.1 and WP_011543843.1 and WP_041806770.1

16. Malonyl-CoA-ACP transacylase, EC 2.3.1.86
   Acyl carrier protein + Malonyl-CoA ⇌ CoA + Malonyl-[acyl-carrier protein]  (cytosol)
   Genes: WP_003619924.1

17. Beta-ketoacyl-ACP synthase, EC 2.3.1.86
   Acetyl-ACP + H+ + Malonyl-[acyl-carrier protein] → Acyl carrier protein + Acetoacetyl-ACP + CO2  (cytosol)
   Genes: WP_011543839.1 or WP_011543840.1

18. Acetyl-CoA ACP transacylase, EC 2.3.1.86
   Acyl carrier protein + Acetyl-CoA ⇌ Acetyl-ACP + CoA  (cytosol)
   Genes: WP_011543839.1 or (WP_003618489.1 and WP_011543839.1)

19. Beta-ketoacyl-ACP synthase (2), EC 2.3.1.180
   Acetyl-CoA + H+ + Malonyl-[acyl-carrier protein] → Acetoacetyl-ACP + CO2 + CoA  (cytosol)
   Genes: WP_011543839.1

20. Malonyl-ACP decarboxylase, EC 4.1.1.87
   H+ + Malonyl-[acyl-carrier protein] → Acetyl-ACP + CO2  (cytosol)
   Genes: WP_011543839.1

21. Acyl-CoA dehydrogenase (hexadecanoyl-CoA), EC 1.3.99.3
   FAD + Palmitoyl-CoA (n-C16:0CoA) ⇌ FADH2 + Trans-Hexadec-2-enoyl-CoA  (cytosol)
   Genes: WP_003623868.1

22. Acyl-CoA dehydrogenase (decanoyl-CoA), EC 1.3.99.3
   Decanoyl-CoA (n-C10:0CoA) + FAD ⇌ Trans-Dec-2-enoyl-CoA + FADH2  (cytosol)
   Genes: WP_003623868.1

23. Acyl-CoA dehydrogenase (butanoyl-CoA), EC 1.3.99.3
   Butanoyl-CoA + FAD ⇌ Crotonoyl-CoA + FADH2  (cytosol)
   Genes: WP_003623868.1

24. Acyl-CoA dehydrogenase (tetradecanoyl-CoA), EC 1.3.99.3
   FAD + Tetradecanoyl-CoA (n-C14:0CoA) ⇌ FADH2 + Trans-Tetradec-2-enoyl-CoA  (cytosol)
   Genes: WP_003623868.1

25. Acyl-CoA dehydrogenase (octadecanoyl-CoA)
   FAD + Stearoyl-CoA (n-C18:0CoA) ⇌ FADH2 + Trans-Octadec-2-enoyl-CoA  (cytosol)
   Genes: WP_003623868.1

Genes: WP_011543829.1, WP_003623199.1, WP_003623203.1, WP_011543842.1, WP_011543843.1, WP_041806770.1, WP_003623868.1, WP_011543839.1, WP_003618489.1, WP_011543840.1, WP_003619924.1